One subsystem of SRR9206274.asm1 (Gibbons-Lab/2021_microbiome_course_data), a genome-scale metabolic model of an organism or community that the file does not name: 3 reactions and 4 genes.
The model file names no subsystems; reactions are grouped by the subsystem or pathway that their identifiers have in BiGG, VMH, KEGG or MetaCyc, so a group may be only a fragment of its pathway.

reaction | equation | compartment | EC | gene rule | PMID
Anthranilate synthase 2 | Chorismate + Ammonium -> Anthranilate + H2O + H+ + Pyruvate | cytosol | 4.1.3.27 | k141_113_74 or k141_113_75 or (k141_113_74 and k141_113_75) | -
L-Arogenate hydro-lyase | L-Arogenate -> CO2 + H2O + L-Phenylalanine | cytosol | 4.2.1.51, 4.2.1.91 | k141_130_27 | -
Quinate dehydrogenase  NADP | NADP+ + Quinate <-> 3-Dehydroquinate + H+ + NADPH | cytosol | - | k141_38_90 | -

Subsystem: Phenylalanine, tyrosine and tryptophan biosynthesis